One subsystem of Model Exported from COBRA Toolbox (emilpaulitz/PCM), a genome-scale metabolic model of an organism or community that the file does not name: 5926 reactions and 125 genes (part 70 of 225).

2341. photosystem II, EC 1.10.3.9
   2 H2O, water [chloroplast] + 4 H+, proton [chloroplast] + 4 Photon [chloroplast] + 2 Plastoquinone-9 [chloroplast] + 0.00847227 prot_G00024 [chloroplast] + 0.00585607 prot_G00137 [chloroplast] + 0.00852701 prot_G00232 [chloroplast] + 0.0043989 prot_G00284 [chloroplast] + 0.00411388 prot_G00503 [chloroplast] + 0.00354605 prot_G00579 [chloroplast] + 0.00334461 prot_G00816 [chloroplast] + 0.00747528 prot_G01199 [chloroplast] + 0.0106338 prot_G01365 [chloroplast] + 0.0106965 prot_G01588 [chloroplast] + 0.0170967 prot_G01601 [chloroplast] + 0.0033811 prot_G01636 [chloroplast] + 0.0266649 prot_G01698 [chloroplast] + 0.0144323 prot_P56761 [chloroplast] + 0.00342562 prot_P56779 [chloroplast] + 0.00150243 prot_P56781 [chloroplast] + 0.0025454 prot_P56782 [chloroplast] + 0.00239724 prot_P56790 [chloroplast] + 0.00163125 prot_P60129 [chloroplast] + 0.00139477 prot_P61839 [chloroplast] + 0.00161446 prot_P62095 [chloroplast] + 0.00152104 prot_P62100 [chloroplast] + 0.00138054 prot_P62109 [chloroplast] + 0.00172321 prot_P62113 [chloroplast] -> O2, oxygen [chloroplast] + 4 H+, proton [thylakoidLumen] + 2 Plastoquinol-9 [chloroplast]
   Genes: ATTanz_1_CG10360 and ATTanz_1_CG10540 and ATTanz_1_CG11030 and ATTanz_1_CG11040 and ATTanz_1_1G15490 and ATTanz_1_1G42390 and ATTanz_1_1G59910 and ATTanz_1_1G70640 and ATTanz_1_2G14190 and ATTanz_1_2G29960 and ATTanz_1_3G30260 and ATTanz_1_4G14150 and ATTanz_1_5G66040 and AtCg00070 and AtCg00080 and AtCg00220 and AtCg00270 and AtCg00300 and AtCg00550 and AtCg00560 and AtCg00570 and AtCg00580 and AtCg00690 and AtCg00700
   KEGG R09503; MetaNetX MNXR112923

2342. photosystem II, EC 1.10.3.9
   2 H2O, water [chloroplast] + 4 H+, proton [chloroplast] + 4 Photon [chloroplast] + 2 Plastoquinone-9 [chloroplast] + 0.00847227 prot_G00024 [chloroplast] + 0.00585607 prot_G00137 [chloroplast] + 0.00852701 prot_G00232 [chloroplast] + 0.0043989 prot_G00284 [chloroplast] + 0.00411388 prot_G00503 [chloroplast] + 0.00354605 prot_G00579 [chloroplast] + 0.00334461 prot_G00816 [chloroplast] + 0.00747528 prot_G01199 [chloroplast] + 0.0106338 prot_G01365 [chloroplast] + 0.0033811 prot_G01636 [chloroplast] + 0.0266649 prot_G01696 [chloroplast] + 0.0118793 prot_G01706 [chloroplast] + 0.0170967 prot_G01717 [chloroplast] + 0.0144323 prot_P56761 [chloroplast] + 0.00342562 prot_P56779 [chloroplast] + 0.00150243 prot_P56781 [chloroplast] + 0.0025454 prot_P56782 [chloroplast] + 0.00239724 prot_P56790 [chloroplast] + 0.00163125 prot_P60129 [chloroplast] + 0.00139477 prot_P61839 [chloroplast] + 0.00161446 prot_P62095 [chloroplast] + 0.00152104 prot_P62100 [chloroplast] + 0.00138054 prot_P62109 [chloroplast] + 0.00172321 prot_P62113 [chloroplast] -> O2, oxygen [chloroplast] + 4 H+, proton [thylakoidLumen] + 2 Plastoquinol-9 [chloroplast]
   Genes: ATTanz_1_CG10190 and ATTanz_1_CG10590 and ATTanz_1_CG11040 and ATTanz_1_CG11150 and ATTanz_1_1G15490 and ATTanz_1_1G42390 and ATTanz_1_1G59910 and ATTanz_1_1G70640 and ATTanz_1_2G14190 and ATTanz_1_2G29960 and ATTanz_1_3G30260 and ATTanz_1_4G14150 and ATTanz_1_5G66040 and AtCg00070 and AtCg00080 and AtCg00220 and AtCg00270 and AtCg00300 and AtCg00550 and AtCg00560 and AtCg00570 and AtCg00580 and AtCg00690 and AtCg00700
   KEGG R09503; MetaNetX MNXR112923

2343. photosystem II, EC 1.10.3.9
   2 H2O, water [chloroplast] + 4 H+, proton [chloroplast] + 4 Photon [chloroplast] + 2 Plastoquinone-9 [chloroplast] + 0.00847227 prot_G00024 [chloroplast] + 0.00585607 prot_G00137 [chloroplast] + 0.00852701 prot_G00232 [chloroplast] + 0.0043989 prot_G00284 [chloroplast] + 0.00411388 prot_G00503 [chloroplast] + 0.00354605 prot_G00579 [chloroplast] + 0.00334461 prot_G00816 [chloroplast] + 0.00747528 prot_G01199 [chloroplast] + 0.0106338 prot_G01365 [chloroplast] + 0.0170967 prot_G01601 [chloroplast] + 0.0266649 prot_G01696 [chloroplast] + 0.0118793 prot_G01706 [chloroplast] + 0.0033811 prot_G01740 [chloroplast] + 0.0144323 prot_P56761 [chloroplast] + 0.00342562 prot_P56779 [chloroplast] + 0.00150243 prot_P56781 [chloroplast] + 0.0025454 prot_P56782 [chloroplast] + 0.00239724 prot_P56790 [chloroplast] + 0.00163125 prot_P60129 [chloroplast] + 0.00139477 prot_P61839 [chloroplast] + 0.00161446 prot_P62095 [chloroplast] + 0.00152104 prot_P62100 [chloroplast] + 0.00138054 prot_P62109 [chloroplast] + 0.00172321 prot_P62113 [chloroplast] -> O2, oxygen [chloroplast] + 4 H+, proton [thylakoidLumen] + 2 Plastoquinol-9 [chloroplast]
   Genes: ATTanz_1_CG10190 and ATTanz_1_CG10590 and ATTanz_1_CG11030 and ATTanz_1_CG11160 and ATTanz_1_1G15490 and ATTanz_1_1G42390 and ATTanz_1_1G59910 and ATTanz_1_1G70640 and ATTanz_1_2G14190 and ATTanz_1_2G29960 and ATTanz_1_3G30260 and ATTanz_1_4G14150 and ATTanz_1_5G66040 and AtCg00070 and AtCg00080 and AtCg00220 and AtCg00270 and AtCg00300 and AtCg00550 and AtCg00560 and AtCg00570 and AtCg00580 and AtCg00690 and AtCg00700
   KEGG R09503; MetaNetX MNXR112923

2344. photosystem II, EC 1.10.3.9
   2 H2O, water [chloroplast] + 4 H+, proton [chloroplast] + 4 Photon [chloroplast] + 2 Plastoquinone-9 [chloroplast] + 0.00847227 prot_G00024 [chloroplast] + 0.00585607 prot_G00137 [chloroplast] + 0.00852701 prot_G00232 [chloroplast] + 0.0043989 prot_G00284 [chloroplast] + 0.00411388 prot_G00503 [chloroplast] + 0.00354605 prot_G00579 [chloroplast] + 0.00334461 prot_G00816 [chloroplast] + 0.00747528 prot_G01199 [chloroplast] + 0.0106338 prot_G01365 [chloroplast] + 0.0033811 prot_G01568 [chloroplast] + 0.0170967 prot_G01673 [chloroplast] + 0.0266649 prot_G01696 [chloroplast] + 0.0118793 prot_G01706 [chloroplast] + 0.0144323 prot_P56761 [chloroplast] + 0.00342562 prot_P56779 [chloroplast] + 0.00150243 prot_P56781 [chloroplast] + 0.0025454 prot_P56782 [chloroplast] + 0.00239724 prot_P56790 [chloroplast] + 0.00163125 prot_P60129 [chloroplast] + 0.00139477 prot_P61839 [chloroplast] + 0.00161446 prot_P62095 [chloroplast] + 0.00152104 prot_P62100 [chloroplast] + 0.00138054 prot_P62109 [chloroplast] + 0.00172321 prot_P62113 [chloroplast] -> O2, oxygen [chloroplast] + 4 H+, proton [thylakoidLumen] + 2 Plastoquinol-9 [chloroplast]
   Genes: ATTanz_1_CG10190 and ATTanz_1_CG10590 and ATTanz_1_CG10940 and ATTanz_1_CG11250 and ATTanz_1_1G15490 and ATTanz_1_1G42390 and ATTanz_1_1G59910 and ATTanz_1_1G70640 and ATTanz_1_2G14190 and ATTanz_1_2G29960 and ATTanz_1_3G30260 and ATTanz_1_4G14150 and ATTanz_1_5G66040 and AtCg00070 and AtCg00080 and AtCg00220 and AtCg00270 and AtCg00300 and AtCg00550 and AtCg00560 and AtCg00570 and AtCg00580 and AtCg00690 and AtCg00700
   KEGG R09503; MetaNetX MNXR112923

2345. photosystem II, EC 1.10.3.9
   2 H2O, water [chloroplast] + 4 H+, proton [chloroplast] + 4 Photon [chloroplast] + 2 Plastoquinone-9 [chloroplast] + 0.00847227 prot_G00024 [chloroplast] + 0.00585607 prot_G00137 [chloroplast] + 0.00852701 prot_G00232 [chloroplast] + 0.0043989 prot_G00284 [chloroplast] + 0.00411388 prot_G00503 [chloroplast] + 0.00354605 prot_G00579 [chloroplast] + 0.00334461 prot_G00816 [chloroplast] + 0.00747528 prot_G01199 [chloroplast] + 0.0106338 prot_G01365 [chloroplast] + 0.0170967 prot_G01639 [chloroplast] + 0.0033811 prot_G01664 [chloroplast] + 0.0266649 prot_G01696 [chloroplast] + 0.0118793 prot_G01706 [chloroplast] + 0.0144323 prot_P56761 [chloroplast] + 0.00342562 prot_P56779 [chloroplast] + 0.00150243 prot_P56781 [chloroplast] + 0.0025454 prot_P56782 [chloroplast] + 0.00239724 prot_P56790 [chloroplast] + 0.00163125 prot_P60129 [chloroplast] + 0.00139477 prot_P61839 [chloroplast] + 0.00161446 prot_P62095 [chloroplast] + 0.00152104 prot_P62100 [chloroplast] + 0.00138054 prot_P62109 [chloroplast] + 0.00172321 prot_P62113 [chloroplast] -> O2, oxygen [chloroplast] + 4 H+, proton [thylakoidLumen] + 2 Plastoquinol-9 [chloroplast]
   Genes: ATTanz_1_CG10190 and ATTanz_1_CG10590 and ATTanz_1_CG10930 and ATTanz_1_CG11260 and ATTanz_1_1G15490 and ATTanz_1_1G42390 and ATTanz_1_1G59910 and ATTanz_1_1G70640 and ATTanz_1_2G14190 and ATTanz_1_2G29960 and ATTanz_1_3G30260 and ATTanz_1_4G14150 and ATTanz_1_5G66040 and AtCg00070 and AtCg00080 and AtCg00220 and AtCg00270 and AtCg00300 and AtCg00550 and AtCg00560 and AtCg00570 and AtCg00580 and AtCg00690 and AtCg00700
   KEGG R09503; MetaNetX MNXR112923

2346. photosystem II, EC 1.10.3.9
   2 H2O, water [chloroplast] + 4 H+, proton [chloroplast] + 4 Photon [chloroplast] + 2 Plastoquinone-9 [chloroplast] + 0.00847227 prot_G00024 [chloroplast] + 0.00585607 prot_G00137 [chloroplast] + 0.00852701 prot_G00232 [chloroplast] + 0.0043989 prot_G00284 [chloroplast] + 0.00411388 prot_G00503 [chloroplast] + 0.00354605 prot_G00579 [chloroplast] + 0.00334461 prot_G00816 [chloroplast] + 0.00747528 prot_G01199 [chloroplast] + 0.0106338 prot_G01365 [chloroplast] + 0.0162694 prot_G01576 [chloroplast] + 0.0266649 prot_G01696 [chloroplast] + 0.0118793 prot_G01706 [chloroplast] + 0.0033811 prot_G01722 [chloroplast] + 0.0144323 prot_P56761 [chloroplast] + 0.00342562 prot_P56779 [chloroplast] + 0.00150243 prot_P56781 [chloroplast] + 0.0025454 prot_P56782 [chloroplast] + 0.00239724 prot_P56790 [chloroplast] + 0.00163125 prot_P60129 [chloroplast] + 0.00139477 prot_P61839 [chloroplast] + 0.00161446 prot_P62095 [chloroplast] + 0.00152104 prot_P62100 [chloroplast] + 0.00138054 prot_P62109 [chloroplast] + 0.00172321 prot_P62113 [chloroplast] -> O2, oxygen [chloroplast] + 4 H+, proton [thylakoidLumen] + 2 Plastoquinol-9 [chloroplast]
   Genes: ATTanz_1_CG10190 and ATTanz_1_CG10590 and ATTanz_1_CG10730 and ATTanz_1_CG11460 and ATTanz_1_1G15490 and ATTanz_1_1G42390 and ATTanz_1_1G59910 and ATTanz_1_1G70640 and ATTanz_1_2G14190 and ATTanz_1_2G29960 and ATTanz_1_3G30260 and ATTanz_1_4G14150 and ATTanz_1_5G66040 and AtCg00070 and AtCg00080 and AtCg00220 and AtCg00270 and AtCg00300 and AtCg00550 and AtCg00560 and AtCg00570 and AtCg00580 and AtCg00690 and AtCg00700
   KEGG R09503; MetaNetX MNXR112923

2347. photosystem II, EC 1.10.3.9
   2 H2O, water [chloroplast] + 4 H+, proton [chloroplast] + 4 Photon [chloroplast] + 2 Plastoquinone-9 [chloroplast] + 0.00847227 prot_G00024 [chloroplast] + 0.00585607 prot_G00137 [chloroplast] + 0.00852701 prot_G00232 [chloroplast] + 0.0043989 prot_G00284 [chloroplast] + 0.00411388 prot_G00503 [chloroplast] + 0.00354605 prot_G00579 [chloroplast] + 0.00334461 prot_G00816 [chloroplast] + 0.00721216 prot_G01079 [chloroplast] + 0.0106338 prot_G01365 [chloroplast] + 0.0106965 prot_G01588 [chloroplast] + 0.0266649 prot_G01696 [chloroplast] + 0.0033811 prot_G01722 [chloroplast] + 0.0170967 prot_G01731 [chloroplast] + 0.0144323 prot_P56761 [chloroplast] + 0.00342562 prot_P56779 [chloroplast] + 0.00150243 prot_P56781 [chloroplast] + 0.0025454 prot_P56782 [chloroplast] + 0.00239724 prot_P56790 [chloroplast] + 0.00163125 prot_P60129 [chloroplast] + 0.00139477 prot_P61839 [chloroplast] + 0.00161446 prot_P62095 [chloroplast] + 0.00152104 prot_P62100 [chloroplast] + 0.00138054 prot_P62109 [chloroplast] + 0.00172321 prot_P62113 [chloroplast] -> O2, oxygen [chloroplast] + 4 H+, proton [thylakoidLumen] + 2 Plastoquinol-9 [chloroplast]
   Genes: ATTanz_1_CG10360 and ATTanz_1_CG10590 and ATTanz_1_CG11450 and ATTanz_1_CG11460 and ATTanz_1_1G15490 and ATTanz_1_1G42390 and ATTanz_1_1G59910 and ATTanz_1_1G70640 and ATTanz_1_2G14190 and ATTanz_1_2G29960 and ATTanz_1_3G30260 and ATTanz_1_4G28350 and ATTanz_1_5G66040 and AtCg00070 and AtCg00080 and AtCg00220 and AtCg00270 and AtCg00300 and AtCg00550 and AtCg00560 and AtCg00570 and AtCg00580 and AtCg00690 and AtCg00700
   KEGG R09503; MetaNetX MNXR112923

2348. photosystem II, EC 1.10.3.9
   2 H2O, water [chloroplast] + 4 H+, proton [chloroplast] + 4 Photon [chloroplast] + 2 Plastoquinone-9 [chloroplast] + 0.00847227 prot_G00024 [chloroplast] + 0.00585607 prot_G00137 [chloroplast] + 0.00852701 prot_G00232 [chloroplast] + 0.0043989 prot_G00284 [chloroplast] + 0.00411388 prot_G00503 [chloroplast] + 0.00354605 prot_G00579 [chloroplast] + 0.00334461 prot_G00816 [chloroplast] + 0.00747528 prot_G01199 [chloroplast] + 0.0106338 prot_G01365 [chloroplast] + 0.0033811 prot_G01636 [chloroplast] + 0.0266649 prot_G01698 [chloroplast] + 0.0118793 prot_G01726 [chloroplast] + 0.0167511 prot_G01767 [chloroplast] + 0.0144323 prot_P56761 [chloroplast] + 0.00342562 prot_P56779 [chloroplast] + 0.00150243 prot_P56781 [chloroplast] + 0.0025454 prot_P56782 [chloroplast] + 0.00239724 prot_P56790 [chloroplast] + 0.00163125 prot_P60129 [chloroplast] + 0.00139477 prot_P61839 [chloroplast] + 0.00161446 prot_P62095 [chloroplast] + 0.00152104 prot_P62100 [chloroplast] + 0.00138054 prot_P62109 [chloroplast] + 0.00172321 prot_P62113 [chloroplast] -> O2, oxygen [chloroplast] + 4 H+, proton [thylakoidLumen] + 2 Plastoquinol-9 [chloroplast]
   Genes: ATTanz_1_CG10040 and ATTanz_1_CG10540 and ATTanz_1_CG11040 and ATTanz_1_CG11350 and ATTanz_1_1G15490 and ATTanz_1_1G42390 and ATTanz_1_1G59910 and ATTanz_1_1G70640 and ATTanz_1_2G14190 and ATTanz_1_2G29960 and ATTanz_1_3G30260 and ATTanz_1_4G14150 and ATTanz_1_5G66040 and AtCg00070 and AtCg00080 and AtCg00220 and AtCg00270 and AtCg00300 and AtCg00550 and AtCg00560 and AtCg00570 and AtCg00580 and AtCg00690 and AtCg00700
   KEGG R09503; MetaNetX MNXR112923

2349. photosystem II, EC 1.10.3.9
   2 H2O, water [chloroplast] + 4 H+, proton [chloroplast] + 4 Photon [chloroplast] + 2 Plastoquinone-9 [chloroplast] + 0.00847227 prot_G00024 [chloroplast] + 0.00585607 prot_G00137 [chloroplast] + 0.00852701 prot_G00232 [chloroplast] + 0.0043989 prot_G00284 [chloroplast] + 0.00411388 prot_G00503 [chloroplast] + 0.00354605 prot_G00579 [chloroplast] + 0.00334461 prot_G00816 [chloroplast] + 0.00747528 prot_G01199 [chloroplast] + 0.0106338 prot_G01365 [chloroplast] + 0.0170967 prot_G01601 [chloroplast] + 0.0266649 prot_G01698 [chloroplast] + 0.0118793 prot_G01726 [chloroplast] + 0.0033811 prot_G01765 [chloroplast] + 0.0144323 prot_P56761 [chloroplast] + 0.00342562 prot_P56779 [chloroplast] + 0.00150243 prot_P56781 [chloroplast] + 0.0025454 prot_P56782 [chloroplast] + 0.00239724 prot_P56790 [chloroplast] + 0.00163125 prot_P60129 [chloroplast] + 0.00139477 prot_P61839 [chloroplast] + 0.00161446 prot_P62095 [chloroplast] + 0.00152104 prot_P62100 [chloroplast] + 0.00138054 prot_P62109 [chloroplast] + 0.00172321 prot_P62113 [chloroplast] -> O2, oxygen [chloroplast] + 4 H+, proton [thylakoidLumen] + 2 Plastoquinol-9 [chloroplast]
   Genes: ATTanz_1_CG10040 and ATTanz_1_CG10540 and ATTanz_1_CG11030 and ATTanz_1_CG11360 and ATTanz_1_1G15490 and ATTanz_1_1G42390 and ATTanz_1_1G59910 and ATTanz_1_1G70640 and ATTanz_1_2G14190 and ATTanz_1_2G29960 and ATTanz_1_3G30260 and ATTanz_1_4G14150 and ATTanz_1_5G66040 and AtCg00070 and AtCg00080 and AtCg00220 and AtCg00270 and AtCg00300 and AtCg00550 and AtCg00560 and AtCg00570 and AtCg00580 and AtCg00690 and AtCg00700
   KEGG R09503; MetaNetX MNXR112923

2350. photosystem II, EC 1.10.3.9
   2 H2O, water [chloroplast] + 4 H+, proton [chloroplast] + 4 Photon [chloroplast] + 2 Plastoquinone-9 [chloroplast] + 0.00847227 prot_G00024 [chloroplast] + 0.00585607 prot_G00137 [chloroplast] + 0.00852701 prot_G00232 [chloroplast] + 0.0043989 prot_G00284 [chloroplast] + 0.00411388 prot_G00503 [chloroplast] + 0.00354605 prot_G00579 [chloroplast] + 0.00334461 prot_G00816 [chloroplast] + 0.00747528 prot_G01199 [chloroplast] + 0.0106338 prot_G01365 [chloroplast] + 0.0033811 prot_G01568 [chloroplast] + 0.0266649 prot_G01698 [chloroplast] + 0.0118793 prot_G01726 [chloroplast] + 0.0170967 prot_G01731 [chloroplast] + 0.0144323 prot_P56761 [chloroplast] + 0.00342562 prot_P56779 [chloroplast] + 0.00150243 prot_P56781 [chloroplast] + 0.0025454 prot_P56782 [chloroplast] + 0.00239724 prot_P56790 [chloroplast] + 0.00163125 prot_P60129 [chloroplast] + 0.00139477 prot_P61839 [chloroplast] + 0.00161446 prot_P62095 [chloroplast] + 0.00152104 prot_P62100 [chloroplast] + 0.00138054 prot_P62109 [chloroplast] + 0.00172321 prot_P62113 [chloroplast] -> O2, oxygen [chloroplast] + 4 H+, proton [thylakoidLumen] + 2 Plastoquinol-9 [chloroplast]
   Genes: ATTanz_1_CG10040 and ATTanz_1_CG10540 and ATTanz_1_CG10940 and ATTanz_1_CG11450 and ATTanz_1_1G15490 and ATTanz_1_1G42390 and ATTanz_1_1G59910 and ATTanz_1_1G70640 and ATTanz_1_2G14190 and ATTanz_1_2G29960 and ATTanz_1_3G30260 and ATTanz_1_4G14150 and ATTanz_1_5G66040 and AtCg00070 and AtCg00080 and AtCg00220 and AtCg00270 and AtCg00300 and AtCg00550 and AtCg00560 and AtCg00570 and AtCg00580 and AtCg00690 and AtCg00700
   KEGG R09503; MetaNetX MNXR112923

2351. photosystem II, EC 1.10.3.9
   2 H2O, water [chloroplast] + 4 H+, proton [chloroplast] + 4 Photon [chloroplast] + 2 Plastoquinone-9 [chloroplast] + 0.00847227 prot_G00024 [chloroplast] + 0.00585607 prot_G00137 [chloroplast] + 0.00852701 prot_G00232 [chloroplast] + 0.0043989 prot_G00284 [chloroplast] + 0.00411388 prot_G00503 [chloroplast] + 0.00354605 prot_G00579 [chloroplast] + 0.00334461 prot_G00816 [chloroplast] + 0.00747528 prot_G01199 [chloroplast] + 0.0106338 prot_G01365 [chloroplast] + 0.0170967 prot_G01639 [chloroplast] + 0.0266649 prot_G01698 [chloroplast] + 0.0033811 prot_G01722 [chloroplast] + 0.0118793 prot_G01726 [chloroplast] + 0.0144323 prot_P56761 [chloroplast] + 0.00342562 prot_P56779 [chloroplast] + 0.00150243 prot_P56781 [chloroplast] + 0.0025454 prot_P56782 [chloroplast] + 0.00239724 prot_P56790 [chloroplast] + 0.00163125 prot_P60129 [chloroplast] + 0.00139477 prot_P61839 [chloroplast] + 0.00161446 prot_P62095 [chloroplast] + 0.00152104 prot_P62100 [chloroplast] + 0.00138054 prot_P62109 [chloroplast] + 0.00172321 prot_P62113 [chloroplast] -> O2, oxygen [chloroplast] + 4 H+, proton [thylakoidLumen] + 2 Plastoquinol-9 [chloroplast]
   Genes: ATTanz_1_CG10040 and ATTanz_1_CG10540 and ATTanz_1_CG10930 and ATTanz_1_CG11460 and ATTanz_1_1G15490 and ATTanz_1_1G42390 and ATTanz_1_1G59910 and ATTanz_1_1G70640 and ATTanz_1_2G14190 and ATTanz_1_2G29960 and ATTanz_1_3G30260 and ATTanz_1_4G14150 and ATTanz_1_5G66040 and AtCg00070 and AtCg00080 and AtCg00220 and AtCg00270 and AtCg00300 and AtCg00550 and AtCg00560 and AtCg00570 and AtCg00580 and AtCg00690 and AtCg00700
   KEGG R09503; MetaNetX MNXR112923

2352. photosystem II, EC 1.10.3.9
   2 H2O, water [chloroplast] + 4 H+, proton [chloroplast] + 4 Photon [chloroplast] + 2 Plastoquinone-9 [chloroplast] + 0.00847227 prot_G00024 [chloroplast] + 0.00585607 prot_G00137 [chloroplast] + 0.00852701 prot_G00232 [chloroplast] + 0.0043989 prot_G00284 [chloroplast] + 0.00411388 prot_G00503 [chloroplast] + 0.00354605 prot_G00579 [chloroplast] + 0.00334461 prot_G00816 [chloroplast] + 0.00747528 prot_G01199 [chloroplast] + 0.0106338 prot_G01365 [chloroplast] + 0.0170967 prot_G01639 [chloroplast] + 0.0033811 prot_G01684 [chloroplast] + 0.0118793 prot_G01726 [chloroplast] + 0.014829 prot_G01779 [chloroplast] + 0.0144323 prot_P56761 [chloroplast] + 0.00342562 prot_P56779 [chloroplast] + 0.00150243 prot_P56781 [chloroplast] + 0.0025454 prot_P56782 [chloroplast] + 0.00239724 prot_P56790 [chloroplast] + 0.00163125 prot_P60129 [chloroplast] + 0.00139477 prot_P61839 [chloroplast] + 0.00161446 prot_P62095 [chloroplast] + 0.00152104 prot_P62100 [chloroplast] + 0.00138054 prot_P62109 [chloroplast] + 0.00172321 prot_P62113 [chloroplast] -> O2, oxygen [chloroplast] + 4 H+, proton [thylakoidLumen] + 2 Plastoquinol-9 [chloroplast]
   Genes: ATTanz_1_CG10040 and ATTanz_1_CG10430 and ATTanz_1_CG10930 and ATTanz_1_CG11570 and ATTanz_1_1G15490 and ATTanz_1_1G42390 and ATTanz_1_1G59910 and ATTanz_1_1G70640 and ATTanz_1_2G14190 and ATTanz_1_2G29960 and ATTanz_1_3G30260 and ATTanz_1_4G14150 and ATTanz_1_5G66040 and AtCg00070 and AtCg00080 and AtCg00220 and AtCg00270 and AtCg00300 and AtCg00550 and AtCg00560 and AtCg00570 and AtCg00580 and AtCg00690 and AtCg00700
   KEGG R09503; MetaNetX MNXR112923

2353. photosystem II, EC 1.10.3.9
   2 H2O, water [chloroplast] + 4 H+, proton [chloroplast] + 4 Photon [chloroplast] + 2 Plastoquinone-9 [chloroplast] + 0.00847227 prot_G00024 [chloroplast] + 0.00585607 prot_G00137 [chloroplast] + 0.00852701 prot_G00232 [chloroplast] + 0.0043989 prot_G00284 [chloroplast] + 0.00411388 prot_G00503 [chloroplast] + 0.00354605 prot_G00579 [chloroplast] + 0.00334461 prot_G00816 [chloroplast] + 0.00747528 prot_G01199 [chloroplast] + 0.0106338 prot_G01365 [chloroplast] + 0.0118793 prot_G01589 [chloroplast] + 0.0170967 prot_G01601 [chloroplast] + 0.0033811 prot_G01636 [chloroplast] + 0.0266649 prot_G01696 [chloroplast] + 0.0144323 prot_P56761 [chloroplast] + 0.00342562 prot_P56779 [chloroplast] + 0.00150243 prot_P56781 [chloroplast] + 0.0025454 prot_P56782 [chloroplast] + 0.00239724 prot_P56790 [chloroplast] + 0.00163125 prot_P60129 [chloroplast] + 0.00139477 prot_P61839 [chloroplast] + 0.00161446 prot_P62095 [chloroplast] + 0.00152104 prot_P62100 [chloroplast] + 0.00138054 prot_P62109 [chloroplast] + 0.00172321 prot_P62113 [chloroplast] -> O2, oxygen [chloroplast] + 4 H+, proton [thylakoidLumen] + 2 Plastoquinol-9 [chloroplast]
   Genes: ATTanz_1_CG10300 and ATTanz_1_CG10590 and ATTanz_1_CG11030 and ATTanz_1_CG11040 and ATTanz_1_1G15490 and ATTanz_1_1G42390 and ATTanz_1_1G59910 and ATTanz_1_1G70640 and ATTanz_1_2G14190 and ATTanz_1_2G29960 and ATTanz_1_3G30260 and ATTanz_1_4G14150 and ATTanz_1_5G66040 and AtCg00070 and AtCg00080 and AtCg00220 and AtCg00270 and AtCg00300 and AtCg00550 and AtCg00560 and AtCg00570 and AtCg00580 and AtCg00690 and AtCg00700
   KEGG R09503; MetaNetX MNXR112923

2354. photosystem II, EC 1.10.3.9
   2 H2O, water [chloroplast] + 4 H+, proton [chloroplast] + 4 Photon [chloroplast] + 2 Plastoquinone-9 [chloroplast] + 0.00847227 prot_G00024 [chloroplast] + 0.00585607 prot_G00137 [chloroplast] + 0.00852701 prot_G00232 [chloroplast] + 0.0043989 prot_G00284 [chloroplast] + 0.00411388 prot_G00503 [chloroplast] + 0.00354605 prot_G00579 [chloroplast] + 0.00334461 prot_G00816 [chloroplast] + 0.00747528 prot_G01199 [chloroplast] + 0.0106338 prot_G01365 [chloroplast] + 0.0118793 prot_G01575 [chloroplast] + 0.0266649 prot_G01698 [chloroplast] + 0.0170967 prot_G01717 [chloroplast] + 0.0033811 prot_G01740 [chloroplast] + 0.0144323 prot_P56761 [chloroplast] + 0.00342562 prot_P56779 [chloroplast] + 0.00150243 prot_P56781 [chloroplast] + 0.0025454 prot_P56782 [chloroplast] + 0.00239724 prot_P56790 [chloroplast] + 0.00163125 prot_P60129 [chloroplast] + 0.00139477 prot_P61839 [chloroplast] + 0.00161446 prot_P62095 [chloroplast] + 0.00152104 prot_P62100 [chloroplast] + 0.00138054 prot_P62109 [chloroplast] + 0.00172321 prot_P62113 [chloroplast] -> O2, oxygen [chloroplast] + 4 H+, proton [thylakoidLumen] + 2 Plastoquinol-9 [chloroplast]
   Genes: ATTanz_1_CG10110 and ATTanz_1_CG10540 and ATTanz_1_CG11150 and ATTanz_1_CG11160 and ATTanz_1_1G15490 and ATTanz_1_1G42390 and ATTanz_1_1G59910 and ATTanz_1_1G70640 and ATTanz_1_2G14190 and ATTanz_1_2G29960 and ATTanz_1_3G30260 and ATTanz_1_4G14150 and ATTanz_1_5G66040 and AtCg00070 and AtCg00080 and AtCg00220 and AtCg00270 and AtCg00300 and AtCg00550 and AtCg00560 and AtCg00570 and AtCg00580 and AtCg00690 and AtCg00700
   KEGG R09503; MetaNetX MNXR112923

2355. photosystem II, EC 1.10.3.9
   2 H2O, water [chloroplast] + 4 H+, proton [chloroplast] + 4 Photon [chloroplast] + 2 Plastoquinone-9 [chloroplast] + 0.00847227 prot_G00024 [chloroplast] + 0.00585607 prot_G00137 [chloroplast] + 0.00852701 prot_G00232 [chloroplast] + 0.0043989 prot_G00284 [chloroplast] + 0.00411388 prot_G00503 [chloroplast] + 0.00354605 prot_G00579 [chloroplast] + 0.00334461 prot_G00816 [chloroplast] + 0.00747528 prot_G01199 [chloroplast] + 0.0106338 prot_G01365 [chloroplast] + 0.0033811 prot_G01636 [chloroplast] + 0.0118793 prot_G01726 [chloroplast] + 0.0170967 prot_G01731 [chloroplast] + 0.014829 prot_G01779 [chloroplast] + 0.0144323 prot_P56761 [chloroplast] + 0.00342562 prot_P56779 [chloroplast] + 0.00150243 prot_P56781 [chloroplast] + 0.0025454 prot_P56782 [chloroplast] + 0.00239724 prot_P56790 [chloroplast] + 0.00163125 prot_P60129 [chloroplast] + 0.00139477 prot_P61839 [chloroplast] + 0.00161446 prot_P62095 [chloroplast] + 0.00152104 prot_P62100 [chloroplast] + 0.00138054 prot_P62109 [chloroplast] + 0.00172321 prot_P62113 [chloroplast] -> O2, oxygen [chloroplast] + 4 H+, proton [thylakoidLumen] + 2 Plastoquinol-9 [chloroplast]
   Genes: ATTanz_1_CG10040 and ATTanz_1_CG10430 and ATTanz_1_CG11040 and ATTanz_1_CG11450 and ATTanz_1_1G15490 and ATTanz_1_1G42390 and ATTanz_1_1G59910 and ATTanz_1_1G70640 and ATTanz_1_2G14190 and ATTanz_1_2G29960 and ATTanz_1_3G30260 and ATTanz_1_4G14150 and ATTanz_1_5G66040 and AtCg00070 and AtCg00080 and AtCg00220 and AtCg00270 and AtCg00300 and AtCg00550 and AtCg00560 and AtCg00570 and AtCg00580 and AtCg00690 and AtCg00700
   KEGG R09503; MetaNetX MNXR112923

2356. photosystem II, EC 1.10.3.9
   2 H2O, water [chloroplast] + 4 H+, proton [chloroplast] + 4 Photon [chloroplast] + 2 Plastoquinone-9 [chloroplast] + 0.00847227 prot_G00024 [chloroplast] + 0.00585607 prot_G00137 [chloroplast] + 0.00852701 prot_G00232 [chloroplast] + 0.0043989 prot_G00284 [chloroplast] + 0.00411388 prot_G00503 [chloroplast] + 0.00354605 prot_G00579 [chloroplast] + 0.00334461 prot_G00816 [chloroplast] + 0.00747528 prot_G01199 [chloroplast] + 0.0106338 prot_G01365 [chloroplast] + 0.0170967 prot_G01601 [chloroplast] + 0.0033811 prot_G01722 [chloroplast] + 0.0118793 prot_G01726 [chloroplast] + 0.014829 prot_G01779 [chloroplast] + 0.0144323 prot_P56761 [chloroplast] + 0.00342562 prot_P56779 [chloroplast] + 0.00150243 prot_P56781 [chloroplast] + 0.0025454 prot_P56782 [chloroplast] + 0.00239724 prot_P56790 [chloroplast] + 0.00163125 prot_P60129 [chloroplast] + 0.00139477 prot_P61839 [chloroplast] + 0.00161446 prot_P62095 [chloroplast] + 0.00152104 prot_P62100 [chloroplast] + 0.00138054 prot_P62109 [chloroplast] + 0.00172321 prot_P62113 [chloroplast] -> O2, oxygen [chloroplast] + 4 H+, proton [thylakoidLumen] + 2 Plastoquinol-9 [chloroplast]
   Genes: ATTanz_1_CG10040 and ATTanz_1_CG10430 and ATTanz_1_CG11030 and ATTanz_1_CG11460 and ATTanz_1_1G15490 and ATTanz_1_1G42390 and ATTanz_1_1G59910 and ATTanz_1_1G70640 and ATTanz_1_2G14190 and ATTanz_1_2G29960 and ATTanz_1_3G30260 and ATTanz_1_4G14150 and ATTanz_1_5G66040 and AtCg00070 and AtCg00080 and AtCg00220 and AtCg00270 and AtCg00300 and AtCg00550 and AtCg00560 and AtCg00570 and AtCg00580 and AtCg00690 and AtCg00700
   KEGG R09503; MetaNetX MNXR112923

2357. photosystem II, EC 1.10.3.9
   2 H2O, water [chloroplast] + 4 H+, proton [chloroplast] + 4 Photon [chloroplast] + 2 Plastoquinone-9 [chloroplast] + 0.00847227 prot_G00024 [chloroplast] + 0.00585607 prot_G00137 [chloroplast] + 0.00852701 prot_G00232 [chloroplast] + 0.0043989 prot_G00284 [chloroplast] + 0.00411388 prot_G00503 [chloroplast] + 0.00354605 prot_G00579 [chloroplast] + 0.00334461 prot_G00816 [chloroplast] + 0.00747528 prot_G01199 [chloroplast] + 0.0106338 prot_G01365 [chloroplast] + 0.0033811 prot_G01568 [chloroplast] + 0.0106965 prot_G01588 [chloroplast] + 0.0266649 prot_G01619 [chloroplast] + 0.0170967 prot_G01717 [chloroplast] + 0.0144323 prot_P56761 [chloroplast] + 0.00342562 prot_P56779 [chloroplast] + 0.00150243 prot_P56781 [chloroplast] + 0.0025454 prot_P56782 [chloroplast] + 0.00239724 prot_P56790 [chloroplast] + 0.00163125 prot_P60129 [chloroplast] + 0.00139477 prot_P61839 [chloroplast] + 0.00161446 prot_P62095 [chloroplast] + 0.00152104 prot_P62100 [chloroplast] + 0.00138054 prot_P62109 [chloroplast] + 0.00172321 prot_P62113 [chloroplast] -> O2, oxygen [chloroplast] + 4 H+, proton [thylakoidLumen] + 2 Plastoquinol-9 [chloroplast]
   Genes: ATTanz_1_CG10360 and ATTanz_1_CG10500 and ATTanz_1_CG10940 and ATTanz_1_CG11150 and ATTanz_1_1G15490 and ATTanz_1_1G42390 and ATTanz_1_1G59910 and ATTanz_1_1G70640 and ATTanz_1_2G14190 and ATTanz_1_2G29960 and ATTanz_1_3G30260 and ATTanz_1_4G14150 and ATTanz_1_5G66040 and AtCg00070 and AtCg00080 and AtCg00220 and AtCg00270 and AtCg00300 and AtCg00550 and AtCg00560 and AtCg00570 and AtCg00580 and AtCg00690 and AtCg00700
   KEGG R09503; MetaNetX MNXR112923

2358. photosystem II, EC 1.10.3.9
   2 H2O, water [chloroplast] + 4 H+, proton [chloroplast] + 4 Photon [chloroplast] + 2 Plastoquinone-9 [chloroplast] + 0.00847227 prot_G00024 [chloroplast] + 0.00585607 prot_G00137 [chloroplast] + 0.00852701 prot_G00232 [chloroplast] + 0.0043989 prot_G00284 [chloroplast] + 0.00411388 prot_G00503 [chloroplast] + 0.00354605 prot_G00579 [chloroplast] + 0.00334461 prot_G00816 [chloroplast] + 0.00721216 prot_G01079 [chloroplast] + 0.0106338 prot_G01365 [chloroplast] + 0.0118793 prot_G01589 [chloroplast] + 0.0033811 prot_G01684 [chloroplast] + 0.0266649 prot_G01698 [chloroplast] + 0.0170967 prot_G01731 [chloroplast] + 0.0144323 prot_P56761 [chloroplast] + 0.00342562 prot_P56779 [chloroplast] + 0.00150243 prot_P56781 [chloroplast] + 0.0025454 prot_P56782 [chloroplast] + 0.00239724 prot_P56790 [chloroplast] + 0.00163125 prot_P60129 [chloroplast] + 0.00139477 prot_P61839 [chloroplast] + 0.00161446 prot_P62095 [chloroplast] + 0.00152104 prot_P62100 [chloroplast] + 0.00138054 prot_P62109 [chloroplast] + 0.00172321 prot_P62113 [chloroplast] -> O2, oxygen [chloroplast] + 4 H+, proton [thylakoidLumen] + 2 Plastoquinol-9 [chloroplast]
   Genes: ATTanz_1_CG10300 and ATTanz_1_CG10540 and ATTanz_1_CG11450 and ATTanz_1_CG11570 and ATTanz_1_1G15490 and ATTanz_1_1G42390 and ATTanz_1_1G59910 and ATTanz_1_1G70640 and ATTanz_1_2G14190 and ATTanz_1_2G29960 and ATTanz_1_3G30260 and ATTanz_1_4G28350 and ATTanz_1_5G66040 and AtCg00070 and AtCg00080 and AtCg00220 and AtCg00270 and AtCg00300 and AtCg00550 and AtCg00560 and AtCg00570 and AtCg00580 and AtCg00690 and AtCg00700
   KEGG R09503; MetaNetX MNXR112923

2359. photosystem II, EC 1.10.3.9
   2 H2O, water [chloroplast] + 4 H+, proton [chloroplast] + 4 Photon [chloroplast] + 2 Plastoquinone-9 [chloroplast] + 0.00847227 prot_G00024 [chloroplast] + 0.00585607 prot_G00137 [chloroplast] + 0.00852701 prot_G00232 [chloroplast] + 0.0043989 prot_G00284 [chloroplast] + 0.00411388 prot_G00503 [chloroplast] + 0.00354605 prot_G00579 [chloroplast] + 0.00334461 prot_G00816 [chloroplast] + 0.00747528 prot_G01199 [chloroplast] + 0.0106338 prot_G01365 [chloroplast] + 0.0106965 prot_G01588 [chloroplast] + 0.0266649 prot_G01619 [chloroplast] + 0.0170967 prot_G01639 [chloroplast] + 0.0033811 prot_G01740 [chloroplast] + 0.0144323 prot_P56761 [chloroplast] + 0.00342562 prot_P56779 [chloroplast] + 0.00150243 prot_P56781 [chloroplast] + 0.0025454 prot_P56782 [chloroplast] + 0.00239724 prot_P56790 [chloroplast] + 0.00163125 prot_P60129 [chloroplast] + 0.00139477 prot_P61839 [chloroplast] + 0.00161446 prot_P62095 [chloroplast] + 0.00152104 prot_P62100 [chloroplast] + 0.00138054 prot_P62109 [chloroplast] + 0.00172321 prot_P62113 [chloroplast] -> O2, oxygen [chloroplast] + 4 H+, proton [thylakoidLumen] + 2 Plastoquinol-9 [chloroplast]
   Genes: ATTanz_1_CG10360 and ATTanz_1_CG10500 and ATTanz_1_CG10930 and ATTanz_1_CG11160 and ATTanz_1_1G15490 and ATTanz_1_1G42390 and ATTanz_1_1G59910 and ATTanz_1_1G70640 and ATTanz_1_2G14190 and ATTanz_1_2G29960 and ATTanz_1_3G30260 and ATTanz_1_4G14150 and ATTanz_1_5G66040 and AtCg00070 and AtCg00080 and AtCg00220 and AtCg00270 and AtCg00300 and AtCg00550 and AtCg00560 and AtCg00570 and AtCg00580 and AtCg00690 and AtCg00700
   KEGG R09503; MetaNetX MNXR112923

2360. photosystem II, EC 1.10.3.9
   2 H2O, water [chloroplast] + 4 H+, proton [chloroplast] + 4 Photon [chloroplast] + 2 Plastoquinone-9 [chloroplast] + 0.00847227 prot_G00024 [chloroplast] + 0.00585607 prot_G00137 [chloroplast] + 0.00852701 prot_G00232 [chloroplast] + 0.0043989 prot_G00284 [chloroplast] + 0.00411388 prot_G00503 [chloroplast] + 0.00354605 prot_G00579 [chloroplast] + 0.00334461 prot_G00816 [chloroplast] + 0.00747528 prot_G01199 [chloroplast] + 0.0106338 prot_G01365 [chloroplast] + 0.0162694 prot_G01576 [chloroplast] + 0.0106965 prot_G01588 [chloroplast] + 0.0266649 prot_G01619 [chloroplast] + 0.0033811 prot_G01765 [chloroplast] + 0.0144323 prot_P56761 [chloroplast] + 0.00342562 prot_P56779 [chloroplast] + 0.00150243 prot_P56781 [chloroplast] + 0.0025454 prot_P56782 [chloroplast] + 0.00239724 prot_P56790 [chloroplast] + 0.00163125 prot_P60129 [chloroplast] + 0.00139477 prot_P61839 [chloroplast] + 0.00161446 prot_P62095 [chloroplast] + 0.00152104 prot_P62100 [chloroplast] + 0.00138054 prot_P62109 [chloroplast] + 0.00172321 prot_P62113 [chloroplast] -> O2, oxygen [chloroplast] + 4 H+, proton [thylakoidLumen] + 2 Plastoquinol-9 [chloroplast]
   Genes: ATTanz_1_CG10360 and ATTanz_1_CG10500 and ATTanz_1_CG10730 and ATTanz_1_CG11360 and ATTanz_1_1G15490 and ATTanz_1_1G42390 and ATTanz_1_1G59910 and ATTanz_1_1G70640 and ATTanz_1_2G14190 and ATTanz_1_2G29960 and ATTanz_1_3G30260 and ATTanz_1_4G14150 and ATTanz_1_5G66040 and AtCg00070 and AtCg00080 and AtCg00220 and AtCg00270 and AtCg00300 and AtCg00550 and AtCg00560 and AtCg00570 and AtCg00580 and AtCg00690 and AtCg00700
   KEGG R09503; MetaNetX MNXR112923

2361. photosystem II, EC 1.10.3.9
   2 H2O, water [chloroplast] + 4 H+, proton [chloroplast] + 4 Photon [chloroplast] + 2 Plastoquinone-9 [chloroplast] + 0.00847227 prot_G00024 [chloroplast] + 0.00585607 prot_G00137 [chloroplast] + 0.00852701 prot_G00232 [chloroplast] + 0.0043989 prot_G00284 [chloroplast] + 0.00411388 prot_G00503 [chloroplast] + 0.00354605 prot_G00579 [chloroplast] + 0.00334461 prot_G00816 [chloroplast] + 0.00747528 prot_G01199 [chloroplast] + 0.0106338 prot_G01365 [chloroplast] + 0.0118793 prot_G01575 [chloroplast] + 0.0162694 prot_G01576 [chloroplast] + 0.0033811 prot_G01684 [chloroplast] + 0.0266649 prot_G01698 [chloroplast] + 0.0144323 prot_P56761 [chloroplast] + 0.00342562 prot_P56779 [chloroplast] + 0.00150243 prot_P56781 [chloroplast] + 0.0025454 prot_P56782 [chloroplast] + 0.00239724 prot_P56790 [chloroplast] + 0.00163125 prot_P60129 [chloroplast] + 0.00139477 prot_P61839 [chloroplast] + 0.00161446 prot_P62095 [chloroplast] + 0.00152104 prot_P62100 [chloroplast] + 0.00138054 prot_P62109 [chloroplast] + 0.00172321 prot_P62113 [chloroplast] -> O2, oxygen [chloroplast] + 4 H+, proton [thylakoidLumen] + 2 Plastoquinol-9 [chloroplast]
   Genes: ATTanz_1_CG10110 and ATTanz_1_CG10540 and ATTanz_1_CG10730 and ATTanz_1_CG11570 and ATTanz_1_1G15490 and ATTanz_1_1G42390 and ATTanz_1_1G59910 and ATTanz_1_1G70640 and ATTanz_1_2G14190 and ATTanz_1_2G29960 and ATTanz_1_3G30260 and ATTanz_1_4G14150 and ATTanz_1_5G66040 and AtCg00070 and AtCg00080 and AtCg00220 and AtCg00270 and AtCg00300 and AtCg00550 and AtCg00560 and AtCg00570 and AtCg00580 and AtCg00690 and AtCg00700
   KEGG R09503; MetaNetX MNXR112923

2362. photosystem II, EC 1.10.3.9
   2 H2O, water [chloroplast] + 4 H+, proton [chloroplast] + 4 Photon [chloroplast] + 2 Plastoquinone-9 [chloroplast] + 0.00847227 prot_G00024 [chloroplast] + 0.00585607 prot_G00137 [chloroplast] + 0.00852701 prot_G00232 [chloroplast] + 0.0043989 prot_G00284 [chloroplast] + 0.00411388 prot_G00503 [chloroplast] + 0.00354605 prot_G00579 [chloroplast] + 0.00334461 prot_G00816 [chloroplast] + 0.00747528 prot_G01199 [chloroplast] + 0.0106338 prot_G01365 [chloroplast] + 0.0118793 prot_G01575 [chloroplast] + 0.0170967 prot_G01673 [chloroplast] + 0.0033811 prot_G01740 [chloroplast] + 0.014829 prot_G01779 [chloroplast] + 0.0144323 prot_P56761 [chloroplast] + 0.00342562 prot_P56779 [chloroplast] + 0.00150243 prot_P56781 [chloroplast] + 0.0025454 prot_P56782 [chloroplast] + 0.00239724 prot_P56790 [chloroplast] + 0.00163125 prot_P60129 [chloroplast] + 0.00139477 prot_P61839 [chloroplast] + 0.00161446 prot_P62095 [chloroplast] + 0.00152104 prot_P62100 [chloroplast] + 0.00138054 prot_P62109 [chloroplast] + 0.00172321 prot_P62113 [chloroplast] -> O2, oxygen [chloroplast] + 4 H+, proton [thylakoidLumen] + 2 Plastoquinol-9 [chloroplast]
   Genes: ATTanz_1_CG10110 and ATTanz_1_CG10430 and ATTanz_1_CG11160 and ATTanz_1_CG11250 and ATTanz_1_1G15490 and ATTanz_1_1G42390 and ATTanz_1_1G59910 and ATTanz_1_1G70640 and ATTanz_1_2G14190 and ATTanz_1_2G29960 and ATTanz_1_3G30260 and ATTanz_1_4G14150 and ATTanz_1_5G66040 and AtCg00070 and AtCg00080 and AtCg00220 and AtCg00270 and AtCg00300 and AtCg00550 and AtCg00560 and AtCg00570 and AtCg00580 and AtCg00690 and AtCg00700
   KEGG R09503; MetaNetX MNXR112923

2363. photosystem II, EC 1.10.3.9
   2 H2O, water [chloroplast] + 4 H+, proton [chloroplast] + 4 Photon [chloroplast] + 2 Plastoquinone-9 [chloroplast] + 0.00847227 prot_G00024 [chloroplast] + 0.00585607 prot_G00137 [chloroplast] + 0.00852701 prot_G00232 [chloroplast] + 0.0043989 prot_G00284 [chloroplast] + 0.00411388 prot_G00503 [chloroplast] + 0.00354605 prot_G00579 [chloroplast] + 0.00334461 prot_G00816 [chloroplast] + 0.00747528 prot_G01199 [chloroplast] + 0.0106338 prot_G01365 [chloroplast] + 0.0118793 prot_G01575 [chloroplast] + 0.0033811 prot_G01664 [chloroplast] + 0.0170967 prot_G01717 [chloroplast] + 0.014829 prot_G01779 [chloroplast] + 0.0144323 prot_P56761 [chloroplast] + 0.00342562 prot_P56779 [chloroplast] + 0.00150243 prot_P56781 [chloroplast] + 0.0025454 prot_P56782 [chloroplast] + 0.00239724 prot_P56790 [chloroplast] + 0.00163125 prot_P60129 [chloroplast] + 0.00139477 prot_P61839 [chloroplast] + 0.00161446 prot_P62095 [chloroplast] + 0.00152104 prot_P62100 [chloroplast] + 0.00138054 prot_P62109 [chloroplast] + 0.00172321 prot_P62113 [chloroplast] -> O2, oxygen [chloroplast] + 4 H+, proton [thylakoidLumen] + 2 Plastoquinol-9 [chloroplast]
   Genes: ATTanz_1_CG10110 and ATTanz_1_CG10430 and ATTanz_1_CG11150 and ATTanz_1_CG11260 and ATTanz_1_1G15490 and ATTanz_1_1G42390 and ATTanz_1_1G59910 and ATTanz_1_1G70640 and ATTanz_1_2G14190 and ATTanz_1_2G29960 and ATTanz_1_3G30260 and ATTanz_1_4G14150 and ATTanz_1_5G66040 and AtCg00070 and AtCg00080 and AtCg00220 and AtCg00270 and AtCg00300 and AtCg00550 and AtCg00560 and AtCg00570 and AtCg00580 and AtCg00690 and AtCg00700
   KEGG R09503; MetaNetX MNXR112923

Subsystem: Lightreactions